AGORA2 Helicobacter pylori HP260BFii: Histidine metabolism
Organism: Helicobacter pylori HP260BFii
3 reactions and 4 genes.
Reactions are grouped by the subsystem they have in other AGORA2 strains.

reaction | equation | compartment | EC | gene rule | PMID
IMACTD: Imidazole Acetaldeyde Dehydrogenase | H2O + imidazole-4-acetaldehyde + NAD+ -> 2 H+ + imidazol-4-ylacetate + NADH | cytoplasm | 1.2.1.3 | WP_001954487.1 | -
INHINDH: iad[c] amidohydrolase | H2O + Indole-3-acetamide -> indole-3-acetate + Ammonium | cytoplasm | 3.5.1.4 | HMPREF1451_RS09050 | -
IZPN: Imidazolonepropionase | 4-Imidazolone-5-propanoate + H2O -> N-Formimidoyl-L-glutamate + H+ | cytoplasm | 3.5.2.7 | WP_025450213.1 or HMPREF1451_RS03995 | -